One subsystem of Path2Models BMID000000141732, a genome-scale metabolic model of Pasteurella multocida (strain HN06): 43 reactions and 13 genes.
The model assigns no subsystems; reactions are grouped by the KEGG pathway of their KEGG reaction, so a group may be only a fragment of its pathway. Arrows are two-way because the pipeline did not curate directions.

1. R07765, EC 1.3.1.93
   H(+) + NADH(2-) + (2E)-Octadecenoyl-[acp] ⇌ Octadecanoyl-[acyl-carrier protein] + NAD(+)  (intracellular)
   Genes: PMCN06_1119
   KEGG R07765

2. Hexadecanoyl-[acyl-carrier protein]:malonyl-CoA C-acyltransferase(decarboxylating, oxoacyl- and enoyl-reducing), EC 1.3.1.9, 2.3.1.86
   H(+) + NADH(2-) + trans-Hexadec-2-enoyl-[acp] ⇌ NAD(+) + palmitoyl-[acyl-carrier protein]  (intracellular)
   Genes: PMCN06_1119
   KEGG R04969

3. R07762, EC 2.3.1.179, 2.3.1.199, 2.3.1.41
   CO(2) + 3-Oxostearoyl-[acp] + holo-[acyl-carrier protein] ⇌ carboxyacetyl-[acyl-carrier protein] + palmitoyl-[acyl-carrier protein]  (intracellular)
   Genes: PMCN06_0358
   KEGG R07762

4. Hexadecanoyl-[acyl-carrier protein:malonyl-CoA C-acyltransferase(decarboxylating, oxoacyl- and enoyl-reducing and thioester-hydrolysing), EC 1.3.1.10, 2.3.1.85
   H(+) + trans-Hexadec-2-enoyl-[acp] + NADPH ⇌ NADP(+) + palmitoyl-[acyl-carrier protein]  (intracellular)
   Genes: PMCN06_1119
   KEGG R04970

5. R07763, EC 1.1.1.100
   H(+) + 3-Oxostearoyl-[acp] + NADPH ⇌ 3-Hydroxyoctadecanoyl-[acp] + NADP(+)  (intracellular)
   Genes: PMCN06_1455
   KEGG R07763

6. R07764, EC 4.2.1.134
   H2O + (2E)-Octadecenoyl-[acp] ⇌ 3-Hydroxyoctadecanoyl-[acp]  (intracellular)
   Genes: PMCN06_1328
   KEGG R07764

7. (3R)-3-Hydroxypalmitoyl-[acyl-carrier-protein]:NADP+ oxidoreductase, EC 1.1.1.100, 2.3.1.85, 2.3.1.86
   H(+) + 3-oxopalmitoyl-[acyl-carrier protein] + NADPH ⇌ (3R)-3-Hydroxypalmitoyl-[acyl-carrier protein] + NADP(+)  (intracellular)
   Genes: PMCN06_1455
   KEGG R04543

8. (3R)-3-Hydroxypalmitoyl-[acyl-carrier-protein] hydro-lyase, EC 2.3.1.85, 2.3.1.86, 4.2.1.59, 4.2.1.61
   H2O + trans-Hexadec-2-enoyl-[acp] ⇌ (3R)-3-Hydroxypalmitoyl-[acyl-carrier protein]  (intracellular)
   Genes: PMCN06_0505 or PMCN06_1328
   KEGG R04544

9. (3R)-3-Hydroxytetradecanoyl-[acyl-carrier-protein]:NADP+ oxidoreductase, EC 1.1.1.100, 2.3.1.85, 2.3.1.86
   H(+) + 3-Oxotetradecanoyl-[acp] + NADPH ⇌ (3R)-3-Hydroxytetradecanoyl-[acyl-carrier protein] + NADP(+)  (intracellular)
   Genes: PMCN06_1455
   KEGG R04566

10. (3R)-3-Hydroxypalmitoyl-[acyl-carrier-protein] hydro-lyase, EC 2.3.1.85, 2.3.1.86, 4.2.1.59, 4.2.1.61
   H2O + trans-Tetradec-2-enoyl-[acp] ⇌ (3R)-3-Hydroxytetradecanoyl-[acyl-carrier protein]  (intracellular)
   Genes: PMCN06_0505 or PMCN06_1328
   KEGG R04568

11. (3R)-3-Hydroxydodecanoyl-[acyl-carrier-protein]:NADP+ oxidoreductase, EC 1.1.1.100, 2.3.1.85, 2.3.1.86
   H(+) + 3-Oxododecanoyl-[acp] + NADPH ⇌ (R)-3-Hydroxydodecanoyl-[acp] + NADP(+)  (intracellular)
   Genes: PMCN06_1455
   KEGG R04964

12. (3R)-3-Hydroxybutanoyl-[acyl-carrier-protein] hydro-lyase, EC 2.3.1.85, 2.3.1.86, 4.2.1.58, 4.2.1.59, 4.2.1.60, 4.2.1.61
   H2O + trans-Dodec-2-enoyl-[acp] ⇌ (R)-3-Hydroxydodecanoyl-[acp]  (intracellular)
   Genes: PMCN06_0505 or PMCN06_1328
   KEGG R04965

13. (3R)-3-Hydroxydecanoyl-[acyl-carrier-protein]:NADP+ oxidoreductase, EC 1.1.1.100, 2.3.1.85, 2.3.1.86
   H(+) + 3-Oxodecanoyl-[acp] + NADPH ⇌ (3R)-3-Hydroxydecanoyl-[acyl-carrier protein] + NADP(+)  (intracellular)
   Genes: PMCN06_1455
   KEGG R04534

14. (3R)-3-Hydroxybutanoyl-[acyl-carrier-protein] hydro-lyase, EC 2.3.1.85, 2.3.1.86, 4.2.1.58, 4.2.1.59, 4.2.1.60, 4.2.1.61
   H2O + trans-Dec-2-enoyl-[acp] ⇌ (3R)-3-Hydroxydecanoyl-[acyl-carrier protein]  (intracellular)
   Genes: PMCN06_0505 or PMCN06_1328
   KEGG R04535

15. (3R)-3-Hydroxyoctanoyl-[acyl-carrier-protein]:NADP+ oxidoreductase, EC 1.1.1.100, 2.3.1.85, 2.3.1.86
   H(+) + 3-Oxooctanoyl-[acp] + NADPH ⇌ (3R)-3-Hydroxyoctanoyl-[acyl-carrier protein] + NADP(+)  (intracellular)
   Genes: PMCN06_1455
   KEGG R04536

16. (3R)-3-Hydroxybutanoyl-[acyl-carrier-protein] hydro-lyase, EC 2.3.1.85, 2.3.1.86, 4.2.1.58, 4.2.1.59, 4.2.1.61
   H2O + trans-Oct-2-enoyl-[acp] ⇌ (3R)-3-Hydroxyoctanoyl-[acyl-carrier protein]  (intracellular)
   Genes: PMCN06_0505 or PMCN06_1328
   KEGG R04537

17. (3R)-3-Hydroxyhexanoyl-[acyl-carrier-protein]:NADP+ oxidoreductase, EC 1.1.1.100, 2.3.1.85, 2.3.1.86
   H(+) + 3-Oxohexanoyl-[acp] + NADPH ⇌ (R)-3-Hydroxyhexanoyl-[acp] + NADP(+)  (intracellular)
   Genes: PMCN06_1455
   KEGG R04953

18. (3R)-3-Hydroxybutanoyl-[acyl-carrier-protein] hydro-lyase, EC 2.3.1.85, 2.3.1.86, 4.2.1.58, 4.2.1.59
   H2O + trans-Hex-2-enoyl-[acp] ⇌ (R)-3-Hydroxyhexanoyl-[acp]  (intracellular)
   Genes: PMCN06_0505 or PMCN06_1328
   KEGG R04954

19. (3R)-3-Hydroxybutanoyl-[acyl-carrier protein]:NADP+ oxidoreductase, EC 1.1.1.100, 2.3.1.85, 2.3.1.86
   H(+) + acetoacetyl-[acyl-carrier protein] + NADPH ⇌ NADP(+) + (3R)-3-Hydroxybutanoyl-[acyl-carrier protein]  (intracellular)
   Genes: PMCN06_1455
   KEGG R04533

20. (3R)-3-Hydroxybutanoyl-[acyl-carrier-protein] hydro-lyase, EC 4.2.1.58, 4.2.1.59
   H2O + But-2-enoyl-[acyl-carrier protein] ⇌ (3R)-3-Hydroxybutanoyl-[acyl-carrier protein]  (intracellular)
   Genes: PMCN06_0505 or PMCN06_1328
   KEGG R04428

21. Tetradecanoyl-[acyl-carrier protein]:malonyl-CoA C-acyltransferase(decarboxylating, oxoacyl- and enoyl-reducing and thioester-hydrolysing), EC 1.3.1.10, 2.3.1.85
   H(+) + trans-Tetradec-2-enoyl-[acp] + NADPH ⇌ NADP(+) + myristoyl-[acyl-carrier protein]  (intracellular)
   Genes: PMCN06_1119
   KEGG R04967

22. Tetradecanoyl-[acyl-carrier protein]:malonyl-[acyl-carrier-protein] C-acyltransferase (decarboxylating), EC 2.3.1.179, 2.3.1.180, 2.3.1.41, 2.3.1.85, 2.3.1.86
   CO(2) + 3-oxopalmitoyl-[acyl-carrier protein] + holo-[acyl-carrier protein] ⇌ carboxyacetyl-[acyl-carrier protein] + myristoyl-[acyl-carrier protein]  (intracellular)
   Genes: PMCN06_0358
   KEGG R04968

23. Acyl-[acyl-carrier-protein]:malonyl-[acyl-carrier-protein] C-acyltransferase (decarboxylating), EC 2.3.1.179, 2.3.1.180, 2.3.1.41, 2.3.1.85, 2.3.1.86
   acetyl-[acyl-carrier protein] + carboxyacetyl-[acyl-carrier protein] ⇌ acetoacetyl-[acyl-carrier protein] + CO(2) + holo-[acyl-carrier protein]  (intracellular)
   Genes: PMCN06_1457 or PMCN06_0358
   KEGG R04355

24. acetyl-CoA:[acyl-carrier-protein] S-acetyltransferase, EC 2.3.1.179, 2.3.1.180, 2.3.1.38, 2.3.1.41, 2.3.1.85, 2.3.1.86
   CoA + acetyl-[acyl-carrier protein] ⇌ acetyl-CoA(4-) + holo-[acyl-carrier protein]  (intracellular)
   Genes: PMCN06_1457
   KEGG R01624

25. dodecanoyl-[acyl-carrier-protein]:malonyl-[acyl-carrier-protein] C-acyltransferase (decarboxylating), EC 2.3.1.179, 2.3.1.180, 2.3.1.41, 2.3.1.85, 2.3.1.86
   CO(2) + 3-Oxotetradecanoyl-[acp] + holo-[acyl-carrier protein] ⇌ carboxyacetyl-[acyl-carrier protein] + a dodecanoyl-[acp]  (intracellular)
   Genes: PMCN06_0358
   KEGG R04726

26. Dodecanoyl-[acyl-carrier protein]:malonyl-CoA C-acyltransferase(decarboxylating, oxoacyl- and enoyl-reducing), EC 1.3.1.9, 2.3.1.86
   H(+) + NADH(2-) + trans-Dodec-2-enoyl-[acp] ⇌ a dodecanoyl-[acp] + NAD(+)  (intracellular)
   Genes: PMCN06_1119
   KEGG R04724

27. Dodecanoyl-[acyl-carrier protein]: malonyl-CoA C-acyltransferase(decarboxylating, oxoacyl- and enoyl-reducing and thioester-hydrolysing), EC 1.3.1.10, 2.3.1.85
   H(+) + trans-Dodec-2-enoyl-[acp] + NADPH ⇌ NADP(+) + a dodecanoyl-[acp]  (intracellular)
   Genes: PMCN06_1119
   KEGG R04725

28. Decanoyl-[acyl-carrier protein]:malonyl-CoA C-acyltransferase(decarboxylating, oxoacyl- and enoyl-reducing and thioester-hydrolysing), EC 1.3.1.10, 2.3.1.85
   H(+) + trans-Dec-2-enoyl-[acp] + NADPH ⇌ decanoyl-[acyl-carrier protein] + NADP(+)  (intracellular)
   Genes: PMCN06_1119
   KEGG R04962

29. Decanoyl-[acyl-carrier protein]:malonyl-[acyl-carrier-protein] C-acyltransferase (decarboxylating), EC 2.3.1.179, 2.3.1.180, 2.3.1.41, 2.3.1.85, 2.3.1.86
   CO(2) + 3-Oxododecanoyl-[acp] + holo-[acyl-carrier protein] ⇌ decanoyl-[acyl-carrier protein] + carboxyacetyl-[acyl-carrier protein]  (intracellular)
   Genes: PMCN06_0358
   KEGG R04963

30. Decanoyl-[acyl-carrier protein]:malonyl-CoA C-acyltransferase(decarboxylating, oxoacyl- and enoyl-reducing), EC 1.3.1.9, 2.3.1.86
   H(+) + NADH(2-) + trans-Dec-2-enoyl-[acp] ⇌ decanoyl-[acyl-carrier protein] + NAD(+)  (intracellular)
   Genes: PMCN06_1119
   KEGG R04961

31. Tetradecanoyl-[acyl-carrier protein]:malonyl-CoA C-acyltransferase(decarboxylating, oxoacyl- and enoyl-reducing), EC 1.3.1.9, 2.3.1.86
   H(+) + NADH(2-) + trans-Tetradec-2-enoyl-[acp] ⇌ myristoyl-[acyl-carrier protein] + NAD(+)  (intracellular)
   Genes: PMCN06_1119
   KEGG R04966

32. Octanoyl-[acyl-carrier protein]:malonyl-CoA C-acyltransferase(decarboxylating, oxoacyl- and enoyl-reducing), EC 1.3.1.9, 2.3.1.86
   H(+) + NADH(2-) + trans-Oct-2-enoyl-[acp] ⇌ NAD(+) + octanoyl-[acyl-carrier protein]  (intracellular)
   Genes: PMCN06_1119
   KEGG R04958

33. Hexanoyl-[acyl-carrier protein]:malonyl-CoA C-acyltransferase(decarboxylating, oxoacyl- and enoyl-reducing), EC 1.3.1.9, 2.3.1.86
   H(+) + NADH(2-) + trans-Hex-2-enoyl-[acp] ⇌ Hexanoyl-[acp] + NAD(+)  (intracellular)
   Genes: PMCN06_1119
   KEGG R04955

34. hexanoyl-[acyl-carrier protein]:malonyl-[acyl-carrier-protein] C-acyltransferase (decarboxylating), EC 2.3.1.179, 2.3.1.180, 2.3.1.41, 2.3.1.85, 2.3.1.86
   CO(2) + 3-Oxooctanoyl-[acp] + holo-[acyl-carrier protein] ⇌ carboxyacetyl-[acyl-carrier protein] + Hexanoyl-[acp]  (intracellular)
   Genes: PMCN06_0358
   KEGG R04957

35. Hexanoyl-[acyl-carrier protein]:oxoacyl- and enoyl-reducing and thioester-hydrolysing), EC 1.3.1.10, 2.3.1.85
   H(+) + trans-Hex-2-enoyl-[acp] + NADPH ⇌ Hexanoyl-[acp] + NADP(+)  (intracellular)
   Genes: PMCN06_1119
   KEGG R04956

36. Octanoyl-[acyl-carrier protein]:malonyl-CoA C-acyltransferase(decarboxylating, oxoacyl- and enoyl-reducing and thioester-hydrolysing), EC 1.3.1.10, 2.3.1.85
   H(+) + trans-Oct-2-enoyl-[acp] + NADPH ⇌ NADP(+) + octanoyl-[acyl-carrier protein]  (intracellular)
   Genes: PMCN06_1119
   KEGG R04959

37. Butyryl-[acyl-carrier protein]:malonyl-CoA C-acyltransferase(decarboxylating, oxoacyl- and enoyl-reducing and thioester-hydrolysing), EC 1.3.1.10
   H(+) + But-2-enoyl-[acyl-carrier protein] + NADPH ⇌ Butyryl-[acp] + NADP(+)  (intracellular)
   Genes: PMCN06_1119
   KEGG R04430

38. butyryl-[acyl-carrier protein]:malonyl-[acyl-carrier-protein] C-acyltransferase (decarboxylating), EC 2.3.1.179, 2.3.1.180, 2.3.1.41, 2.3.1.85, 2.3.1.86
   CO(2) + 3-Oxohexanoyl-[acp] + holo-[acyl-carrier protein] ⇌ carboxyacetyl-[acyl-carrier protein] + Butyryl-[acp]  (intracellular)
   Genes: PMCN06_0358
   KEGG R04952

39. Butyryl-[acyl-carrier protein]:malonyl-CoA C-acyltransferase(decarboxylating, oxoacyl- and enoyl-reducing), EC 1.3.1.9, 2.3.1.86
   H(+) + NADH(2-) + But-2-enoyl-[acyl-carrier protein] ⇌ Butyryl-[acp] + NAD(+)  (intracellular)
   Genes: PMCN06_1119
   KEGG R04429

40. Octanoyl-[acyl-carrier protein]:malonyl-[acyl-carrier-protein] C-acyltransferase (decarboxylating), EC 2.3.1.179, 2.3.1.180, 2.3.1.41, 2.3.1.85, 2.3.1.86
   CO(2) + 3-Oxodecanoyl-[acp] + holo-[acyl-carrier protein] ⇌ carboxyacetyl-[acyl-carrier protein] + octanoyl-[acyl-carrier protein]  (intracellular)
   Genes: PMCN06_0358
   KEGG R04960

41. Malonyl-CoA:[acyl-carrier-protein] S-malonyltransferase, EC 2.3.1.0, 2.3.1.39, 2.3.1.85, 2.3.1.86
   CoA + carboxyacetyl-[acyl-carrier protein] ⇌ malonyl-CoA(5-) + holo-[acyl-carrier protein]  (intracellular)
   Genes: PMCN06_1456
   KEGG R01626

42. Acetyl-CoA:carbon-dioxide ligase (ADP-forming), EC 6.4.1.2
   H(+) + malonyl-CoA(5-) + ADP + phosphate ⇌ acetyl-CoA(4-) + ATP + bicarbonate  (intracellular)
   Genes: PMCN06_0136 or PMCN06_0137 or PMCN06_0666 or PMCN06_1001
   KEGG R00742

43. Palmitate:CoA ligase (AMP-forming), EC 6.2.1.12, 6.2.1.3
   diphosphate(3-) + AMP + palmitoyl-CoA ⇌ palmitate + CoA + ATP  (intracellular)
   Genes: PMCN06_0308 or PMCN06_0766
   KEGG R01280

Genes: PMCN06_1119, PMCN06_1328, PMCN06_1455, PMCN06_1457, PMCN06_0358, PMCN06_0505, PMCN06_1456, PMCN06_0308, PMCN06_0766, PMCN06_0136, PMCN06_0137, PMCN06_0666, PMCN06_1001

Subsystem: Fatty acid biosynthesis